One subsystem of AGORA2 Aeromonas hydrophila 116, a genome-scale metabolic model of Aeromonas hydrophila 116, version 2.01: 24 reactions and 19 genes.

1. 5-deoxyadenosine nuclosidase
   5-Deoxyadenosine + H2O → 5-deoxyribose + Adenine  (cytosol)

2. acetylornithine transaminase, EC 2.6.1.11
   N(2)-acetyl-L-ornithine + 2-Oxoglutarate ⇌ 2-acetamido-5-oxopentanoate + L-glutamate  (cytosol)
   Genes: 1268075.3.2005_7.peg

3. glutamate 5-kinase, EC 2.7.2.11
   ATP + L-glutamate → ADP + L-Glutamate 5-phosphate  (cytosol)
   Genes: 1268075.3.3694.peg

4. Glutamate-5-semialdehyde dehydrogenase, reversible, EC 1.2.1.41
   L-Glutamate 5-phosphate + H+ + NADPH ⇌ L-Glutamate 5-semialdehyde + NADP+ + phosphate  (cytosol)
   Genes: 1268075.3.3695.peg

5. ornithine transacetylase, EC 2.3.1.35
   N(2)-acetyl-L-ornithine + L-glutamate ⇌ N-acetyl-L-glutamate(2-) + Ornithine  (cytosol)
   Genes: 1268075.3.2004_17.peg

6. acetylglutamate kinase, EC 2.7.2.8
   N-acetyl-L-glutamate(2-) + ATP → N-acetyl-L-gamma-glutamyl phosphate(3-) + ADP  (cytosol)
   Genes: F877_RS0110170

7. Adenosylmethionine Decarboxylase, EC 4.1.1.50
   S-Adenosyl-L-methionine + H+ → S-Adenosylmethioninamine + CO2  (cytosol)

8. Arginine deiminase, EC 3.5.3.6
   L-arginine + H2O → L-citrulline + Ammonium  (cytosol)
   Genes: F877_RS0107180

9. arginine decarboxylase, EC 4.1.1.19
   L-arginine + H+ → agmatinium(2+) + CO2  (cytosol)
   Genes: F877_RS0116155

10. Arginine succinyltransferase, EC 2.3.1.109
   L-arginine + Succinyl-CoA → CoA + H+ + N2-Succinyl-L-arginine  (cytosol)
   Genes: F877_RS0108375

11. Succinylarginine dihydrolase, EC 2.6.1.69
   2 H2O + 2 H+ + N2-Succinyl-L-arginine → CO2 + 2 Ammonium + N2-Succinyl-L-ornithine  (cytosol)
   Genes: F877_RS0108770

12. Succinylornithine transaminase, EC 2.6.1.81
   2-Oxoglutarate + N2-Succinyl-L-ornithine → L-glutamate + N2-Succinyl-L-glutamate 5-semialdehyde  (cytosol)
   Genes: F877_RS0108370

13. Succinylglutamic semialdehyde dehydrogenase, EC 1.2.1.71
   H2O + NAD+ + N2-Succinyl-L-glutamate 5-semialdehyde → 2 H+ + NADH + N2-Succinyl-L-glutamate  (cytosol)
   Genes: F877_RS0108380

14. Succinylglutamate desuccinylase, EC 3.5.1.96
   H2O + N2-Succinyl-L-glutamate → L-glutamate + Succinate  (cytosol)
   Genes: F877_RS0113230

15. Carbamate kinase, EC 2.7.2.2
   ATP + CO2 + Ammonium ⇌ ADP + Carbamoyl phosphate + 2 H+  (cytosol)
   Genes: F877_RS0107175

16. L-Erythro-4-Hydroxyglutamate:2-Oxoglutarate Aminotransferase, EC 2.6.1.1
   2-Oxoglutarate + erythro-4-hydroxy-L-glutamate(1-) → 4-hydroxy-2-oxoglutarate(2-) + L-glutamate  (cytosol)
   Genes: F877_RS0112800

17. 2-dehydro-3-deoxy-phosphogluconate aldolase, EC 4.1.2.14
   4-hydroxy-2-oxoglutarate(2-) ⇌ glyoxylate + Pyruvate  (cytosol)
   Genes: F877_RS0117640 and F877_RS0117640

18. methylthioadenosine nucleosidase, EC 3.2.2.16
   5-Methylthioadenosine + H2O → 5-Methylthio-D-ribose + Adenine  (cytosol)
   Genes: F877_RS0115535 and F877_RS0115535

19. L-ProlineNADP+ 5-oxidoreductase, EC 1.5.1.2
   NADP+ + L-proline ⇌ 1-Pyrroline-5-carboxylate + 2 H+ + NADPH  (cytosol)
   Genes: F877_RS0114350

20. L-ProlineNAD+ 5-Oxidoreductase, EC 1.5.1.2, 1.5.99.8
   NAD+ + L-proline → 1-Pyrroline-5-carboxylate + 2 H+ + NADH  (cytosol)
   Genes: F877_RS0114350

21. Proline Dehydrogenase, EC 1.5.-.-, 1.5.99.8
   FAD + L-proline → 1-Pyrroline-5-carboxylate + FADH2 + H+  (cytosol)
   Genes: F877_RS0106780

22. Proline dehydrogenase (trans-4-Hydroxy-L-proline), EC 1.5.99.8
   trans-4-hydroxy-L-proline + FAD ⇌ L-1-Pyrroline-3-hydroxy-5-carboxylate + FADH2 + H+  (cytosol)
   Genes: F877_RS0106780

23. Spermidine acetyltransferase, EC 2.3.1.57
   Acetyl-CoA + Spermidine → N(1)-acetylspermidinium(2+) + CoA + H+  (cytosol)
   Genes: F877_RS0121455

24. Spermidine acetyltransferase (N8), EC 2.3.1.57, 2.6.1.29
   Acetyl-CoA + Spermidine → CoA + H+ + N(8)-acetylspermidinium(2+)  (cytosol)
   Genes: F877_RS0121455

Genes: F877_RS0110170, 1268075.3.2005_7.peg, F877_RS0107180, F877_RS0116155, F877_RS0108375, F877_RS0107175, F877_RS0117640, F877_RS0112800, 1268075.3.3695.peg, 1268075.3.3694.peg, F877_RS0115535, 1268075.3.2004_17.peg, F877_RS0114350, F877_RS0106780, F877_RS0108770, F877_RS0113230, F877_RS0108380, F877_RS0108370, F877_RS0121455

Subsystem: Arginine and proline metabolism